640132.3 (emmamglass/ProbioticsAndWomensHealth): fatty acid beta-oxidation II (peroxisome)
Organism: Segniliparus rotundus DSM 44985
3 reactions and 11 genes.
The model file names no subsystems; reactions are grouped by the subsystem or pathway that their identifiers have in BiGG, VMH, KEGG or MetaCyc, so a group may be only a fragment of its pathway.
Identifiers like psey:GU243_03785 are KEGG genes, often of other species, which seem to stand in for this genome's matching genes.

1. Acyl-Coa Oxidase, EC 1.3.3.6
   Myristoyl-CoA + O2 → H2O2 + (2E)-Tetradecenoyl-CoA  (cytosol)
   Genes: psey:GU243_03785 or srt:Srot_2758 or our:CEQ07_10780 or srt:Srot_1748 or gom:D7316_04267 or fre:Franean1_4497 or srt:Srot_2414 or srt:Srot_1749 or rca:Rcas_1889

2. Acyl-Coa Oxidase, EC 1.3.3.6
   Palmitoyl-CoA + O2 → (2E)-Hexadecenoyl-CoA + H2O2  (cytosol)
   Genes: psey:GU243_03785 or srt:Srot_2758 or our:CEQ07_10780 or srt:Srot_1748 or gom:D7316_04267 or fre:Franean1_4497 or srt:Srot_2414 or srt:Srot_1749 or rca:Rcas_1889

3. Acyl-Coa Oxidase, EC 1.3.3.6
   Hexanoyl-CoA + O2 → (2E)-Hexenoyl-CoA + H2O2  (cytosol)
   Genes: psey:GU243_03785 or srt:Srot_2758 or our:CEQ07_10780 or srt:Srot_1748 or fnu:FN1424 or gom:D7316_04267 or fre:Franean1_4497 or hli:HLI_14295 or srt:Srot_2414 or srt:Srot_1749 or rca:Rcas_1889

Genes: psey:GU243_03785, srt:Srot_2758, our:CEQ07_10780, srt:Srot_1748, gom:D7316_04267, fre:Franean1_4497, srt:Srot_2414, srt:Srot_1749, rca:Rcas_1889, fnu:FN1424, hli:HLI_14295